A KEGG organism pathway
Organism: Bordetella pertussis Tohama I (Prokaryotes > Bacteria > Betaproteobacteria > Bordetella) (part 2 of 2)
Derived from the reference map by orthology, which does not show that the pathway is active here.

Further reactions:
3,4-Dihydroxy-L-phenylalanine <=> 4,5-seco-Dopa. 3,4-Dihydroxy-L-phenylalanine + Oxygen <=> 4,5-seco-Dopa (R08836, EC 1.13.11.-). Catalysed by 4,5-DOPA dioxygenase extradiol: BP2013.
D-Mannose 6-phosphate <=> D-Mannose 1-phosphate (R01818, EC 5.4.2.8). Catalysed by phosphomannomutase: pgm (BP1970); phosphomannomutase / phosphoglucomutase: pgm (BP1970), pgm (BP3141).
Anthranilate <=> Anthraniloyl-CoA. ATP + Anthranilate + CoA <=> AMP + Diphosphate + Anthraniloyl-CoA (R00982, EC 6.2.1.32). Catalysed by 2-aminobenzoate-CoA ligase: BP0311.
Anthraniloyl-CoA <=> 2-Methylquinolin-4-ol. Anthraniloyl-CoA + 2 Malonyl-CoA <=> 2-Methylquinolin-4-ol + 3 CO2 + 3 CoA (R12049, EC 2.3.1.-). Catalysed by acyl carrier protein: acpP (BP2440).
Indoleglycerol phosphate <=> Indole. Indoleglycerol phosphate <=> Indole + D-Glyceraldehyde 3-phosphate (R02340, EC 4.2.1.20). Catalysed by tryptophan synthase alpha chain: trpA; tryptophan synthase beta chain: trpB.
L-Methionine <=> S-Adenosyl-L-methionine. Orthophosphate + Diphosphate + S-Adenosyl-L-methionine <=> ATP + L-Methionine + H2O (R00177, EC 2.5.1.6). Catalysed by S-adenosylmethionine synthetase: metK (BP3071).
L-Serine <=> O-Acetyl-L-serine. L-Serine + Acetyl-CoA <=> O-Acetyl-L-serine + CoA (R00586, EC 2.3.1.30). Catalysed by serine O-acetyltransferase: srpH (BP1972).
Prephenate <=> L-Arogenate. Oxaloacetate + L-Arogenate <=> L-Aspartate + Prephenate (R01731, EC 2.6.1.57). Catalysed by aromatic-amino-acid transaminase: tyrB.
L-Arogenate <=> L-Phenylalanine. L-Arogenate <=> L-Phenylalanine + H2O + CO2 (R00691, EC 4.2.1.51). Catalysed by chorismate mutase / prephenate dehydratase: pheA.
Cadaverine => N-Hydroxycadaverine. Cadaverine + FADH2 + Oxygen <=> N-Hydroxycadaverine + FAD + H2O (R13598, EC 1.14.13.-). Catalysed by putrescine/cadaverine/1,3-diaminopropane N-hydroxylase: alcA (BP2456).
L-Histidine => Hercynine. L-Histidine + 3 S-Adenosyl-L-methionine + H+ <=> Hercynine + 3 S-Adenosyl-L-homocysteine (R01169, EC 2.1.1.44). Catalysed by L-histidine Nalpha-methyltransferase: BP3515.
trans,trans-Farnesyl diphosphate <=> di-trans,poly-cis-Undecaprenyl diphosphate. trans,trans-Farnesyl diphosphate + 8 Isopentenyl diphosphate <=> di-trans,poly-cis-Undecaprenyl diphosphate + 8 Diphosphate (R06447, EC 2.5.1.31). Catalysed by undecaprenyl diphosphate synthase: uppS (BP1423).
trans,trans-Farnesyl diphosphate <=> all-trans-Octaprenyl diphosphate. trans,trans-Farnesyl diphosphate + 5 Isopentenyl diphosphate <=> all-trans-Octaprenyl diphosphate + 5 Diphosphate (R09248, EC 2.5.1.90). Catalysed by octaprenyl-diphosphate synthase: ispB (BP0751).
S-Farnesyl protein <=> Protein C-terminal S-farnesyl-L-cysteine. S-Farnesyl protein + H2O <=> Protein C-terminal S-farnesyl-L-cysteine + Peptide (R09845, EC 3.4.24.84). Catalysed by STE24 endopeptidase: BP2688.
Acyl-carrier protein + Malonyl-CoA <=> Malonyl-[acyl-carrier protein]. Malonyl-CoA + Acyl-carrier protein <=> CoA + Malonyl-[acyl-carrier protein] (R01626, EC 2.3.1.39). Catalysed by [acyl-carrier-protein] S-malonyltransferase: fabD (BP2442).
Acetyl-CoA <=> Malonyl-CoA. ATP + Acetyl-CoA + HCO3- <=> ADP + Orthophosphate + Malonyl-CoA (R00742, EC 6.4.1.2). Catalysed by acetyl-CoA carboxylase, biotin carboxylase subunit: accC (BP0889), fabG (BP2996); acetyl-CoA carboxylase carboxyl transferase subunit alpha: accA (BP1910); acetyl-CoA carboxylase carboxyl transferase subunit beta: accD (BP3591); acetyl-CoA carboxylase biotin carboxyl carrier protein: BP0883, fabE (BP2997).
Acetaldehyde <=> Acetate. Acetaldehyde + NAD+ + H2O <=> Acetate + NADH + H+ (R00710, EC 1.2.1.3). Catalysed by aldehyde dehydrogenase (NAD+): BP0465.
Acetate <=> Acetyl-CoA. ATP + Acetate + CoA <=> AMP + Diphosphate + Acetyl-CoA (R00235, EC 6.2.1.1). Catalysed by acetyl-CoA synthetase: BP2377, BP2409.
Propanoyl-CoA + Acetyl-CoA <=> 2-Methylacetoacetyl-CoA. Propanoyl-CoA + Acetyl-CoA <=> CoA + 2-Methylacetoacetyl-CoA (R00927, EC 2.3.1.16). Catalysed by acetyl-CoA acyltransferase: BP0668.
Acetaldehyde <=> Acetate. Acetaldehyde + NADP+ + H2O <=> Acetate + NADPH + H+ (R00711, EC 1.2.1.-). Catalysed by aldehyde dehydrogenase: acoD (BP2157).
Malonyl-CoA <=> Dodecanoyl-[acyl-carrier protein]. Malonyl-CoA + Acetyl-CoA <=> Dodecanoyl-[acyl-carrier protein] (R11671). Catalysed by 3-oxoacyl-[acyl-carrier protein] reductase: BP0466, BP0772, BP0813, BP0859, fabG (BP1128), BP1668, fabG (BP1672), fabG (BP1785), fabG (BP2441), fabG (BP2554), BP2841, BP3010; enoyl-[acyl-carrier protein] reductase I: fabI (BP1002), fabI (BP3215); [acyl-carrier-protein] S-malonyltransferase: fabD.
4-Hydroxybenzoyl-CoA <=> 4-Hydroxybenzoate. 4-Hydroxybenzoyl-CoA + H2O <=> 4-Hydroxybenzoate + CoA (R01301, EC 3.1.2.23). Catalysed by 4-hydroxybenzoyl-CoA thioesterase: BP0312.
L-Aspartate <=> Oxaloacetate. L-Aspartate + 2-Oxoglutarate <=> Oxaloacetate + L-Glutamate (R00355, EC 2.6.1.1). Catalysed by aspartate aminotransferase: aspC.
Pyruvate <=> Phosphoenolpyruvate. ATP + Pyruvate + H2O <=> AMP + Phosphoenolpyruvate + Orthophosphate (R00199, EC 2.7.9.2). Catalysed by pyruvate, water dikinase: ppsA (BP1436).
Pyruvate <=> Phosphoenolpyruvate. ATP + Pyruvate <=> ADP + Phosphoenolpyruvate (R00200, EC 2.7.1.40). Catalysed by pyruvate kinase: pykA (BP3333).
Pyruvate <=> Acetyl-CoA. Pyruvate + CoA + NAD+ <=> Acetyl-CoA + CO2 + NADH + H+ (R00209, EC 1.2.1.104). Catalysed by pyruvate dehydrogenase E1 component: aceE (BP0993), aceE (BP1121); dihydrolipoyl dehydrogenase: lpdA, odhL, BP1729; pyruvate dehydrogenase E2 component (dihydrolipoyllysine-residue acetyltransferase): aceF (BP0994).
4-Coumarate <=> 4-Hydroxystyrene. 4-Coumarate <=> 4-Hydroxystyrene + CO2 (R02952, EC 4.1.1.102). Catalysed by flavin prenyltransferase: BP0681.
L-Tyrosine <=> 3-(4-Hydroxyphenyl)pyruvate. L-Tyrosine + 2-Oxoglutarate <=> 3-(4-Hydroxyphenyl)pyruvate + L-Glutamate (R00734, EC 2.6.1.1, 2.6.1.57, 2.6.1.9). Catalysed by aspartate aminotransferase: aspC; histidinol-phosphate aminotransferase: his1, hisC; aromatic-amino-acid transaminase: tyrB.
Dimethylallyl diphosphate <=> tRNA containing 6-isopentenyladenosine. Dimethylallyl diphosphate + tRNA adenine <=> Diphosphate + tRNA containing 6-isopentenyladenosine (R01122, EC 2.5.1.75). Catalysed by tRNA dimethylallyltransferase: miaA (BP0243).
Dimethylallyl diphosphate <=> 1-Hydroxy-2-methyl-2-butenyl 4-diphosphate. Dimethylallyl diphosphate + 2 Oxidized ferredoxin + H2O <=> 1-Hydroxy-2-methyl-2-butenyl 4-diphosphate + 2 Reduced ferredoxin + 2 H+ (R08210, EC 1.17.7.4). Catalysed by 4-hydroxy-3-methylbut-2-en-1-yl diphosphate reductase: lytB.
2-Oxoglutarate <=> Succinyl-CoA. 2-Oxoglutarate + CoA + NAD+ <=> Succinyl-CoA + CO2 + NADH + H+ (R08549, EC 1.2.1.105). Catalysed by 2-oxoglutarate dehydrogenase E1 component: odhA (BP1124); dihydrolipoyl dehydrogenase: lpdA, odhL, BP1729; 2-oxoglutarate dehydrogenase E2 component (dihydrolipoamide succinyltransferase): odhB (BP1125).
L-Glutamate <=> 2-Oxoglutarate. 2 L-Glutamate + NADP+ <=> L-Glutamine + 2-Oxoglutarate + NADPH + H+ (R00114, EC 1.4.1.13). Catalysed by glutamate synthase (NADPH) large chain: gltB (BP3753); glutamate synthase (NADPH) small chain: BP3754.
L-Glutamate <=> L-Glutamyl 5-phosphate. ATP + L-Glutamate <=> ADP + L-Glutamyl 5-phosphate (R00239, EC 2.7.2.11). Catalysed by glutamate 5-kinase: proB (BP0746).
L-Glutamate <=> N-Acetyl-L-glutamate. Acetyl-CoA + L-Glutamate <=> CoA + N-Acetyl-L-glutamate (R00259, EC 2.3.1.1). Catalysed by glutamate N-acetyltransferase / amino-acid N-acetyltransferase: argJ (BP3807); amino-acid N-acetyltransferase: argA (BP2335).
N-Acetyl-L-glutamate <=> N-Acetyl-L-glutamate 5-phosphate. ATP + N-Acetyl-L-glutamate <=> ADP + N-Acetyl-L-glutamate 5-phosphate (R02649, EC 2.7.2.8). Catalysed by acetylglutamate kinase: argB (BP0383).
Uroporphyrinogen I <=> Coproporphyrinogen I. Uroporphyrinogen I <=> Coproporphyrinogen I + 4 CO2 (R04972, EC 4.1.1.37). Catalysed by uroporphyrinogen decarboxylase: hemE.
Heme <=> Heme O. Heme + H2O + trans,trans-Farnesyl diphosphate <=> Heme O + Diphosphate (R07411, EC 2.5.1.141). Catalysed by heme o synthase: BP3735.
Heme O <=> Heme A. Heme O + H2O + 2 Acceptor <=> Heme A + 2 Reduced acceptor (R07412, EC 1.17.99.9). Catalysed by heme a synthase: BP3736.
3-Phospho-D-glycerate <=> 3-Phospho-D-glyceroyl phosphate. ATP + 3-Phospho-D-glycerate <=> ADP + 3-Phospho-D-glyceroyl phosphate (R01512, EC 2.7.2.3). Catalysed by phosphoglycerate kinase: pgk (BP1001).
3-Phospho-D-glycerate <=> 3-Phosphonooxypyruvate. 3-Phospho-D-glycerate + NAD+ <=> 3-Phosphonooxypyruvate + NADH + H+ (R01513, EC 1.1.1.95). Catalysed by D-3-phosphoglycerate dehydrogenase / 2-oxoglutarate reductase: serA (BP0155).
L-Serine <=> Pyruvate. L-Serine <=> Pyruvate + Ammonia (R00220, EC 4.3.1.17, 4.3.1.19). Catalysed by L-serine dehydratase: sdaA (BP1258); threonine dehydratase: ilvA (BP0139), tdcB (BP0798).
L-Serine <=> O-Phospho-L-serine. O-Phospho-L-serine + H2O <=> L-Serine + Orthophosphate (R00582, EC 3.1.3.3). Catalysed by phosphoserine phosphatase: serB (BP0863).
O-Phospho-L-serine <=> 3-Phosphonooxypyruvate. O-Phospho-L-serine + 2-Oxoglutarate <=> 3-Phosphonooxypyruvate + L-Glutamate (R04173, EC 2.6.1.52). Catalysed by phosphoserine aminotransferase: serC (BP0945).
L-Cystathionine <=> L-Homocysteine. L-Cystathionine + H2O <=> L-Homocysteine + Ammonia + Pyruvate (R01286, EC 4.4.1.13). Catalysed by cysteine-S-conjugate beta-lyase: metC (BP0112), metC (BP0815).
L-Homocysteine <=> L-Methionine. 5-Methyltetrahydrofolate + L-Homocysteine <=> Tetrahydrofolate + L-Methionine (R00946, EC 2.1.1.13). Catalysed by 5-methyltetrahydrofolate--homocysteine methyltransferase: metH (BP3594).
2-(2'-Methylthio)ethylmalic acid <=> 3-(2'-Methylthio)ethylmalic acid (R08620, EC 4.2.1.170). Catalysed by 3-isopropylmalate/(R)-2-methylmalate dehydratase large subunit: leuC.
2-Oxo-5-methylthiopentanoic acid <=> Homomethionine. 2-Oxo-5-methylthiopentanoic acid + L-Amino acid <=> Homomethionine + 2-Oxo acid (R08622, EC 2.6.1.-). Catalysed by branched-chain amino acid aminotransferase: ilvE, BP3571.
L-Homocysteine <=> L-Methionine. 5-Methyltetrahydropteroyltri-L-glutamate + L-Homocysteine <=> Tetrahydropteroyltri-L-glutamate + L-Methionine (R04405, EC 2.1.1.14). Catalysed by 5-methyltetrahydropteroyltriglutamate--homocysteine methyltransferase: metE (BP2543).
D-Glycerate <=> 2-Phospho-D-glycerate. D-Glycerate + ATP <=> 2-Phospho-D-glycerate + ADP (R08572, EC 2.7.1.165). Catalysed by glycerate 2-kinase: garK (BP3332).
2-Phospho-D-glycerate <=> Phosphoenolpyruvate. 2-Phospho-D-glycerate <=> Phosphoenolpyruvate + H2O (R00658, EC 4.2.1.11). Catalysed by enolase 1/2/3: eno (BP2386).
2-Phospho-D-glycerate <=> 3-Phospho-D-glycerate (R01518, EC 5.4.2.11). Catalysed by 2,3-bisphosphoglycerate-dependent phosphoglycerate mutase: gpmA (BP0607); 2,3-bisphosphoglycerate-dependent phosphoglycerate mutase: gpmB (BP1455).
Ammonia <=> L-Glutamine. L-Glutamine + H2O <=> L-Glutamate + Ammonia (R00256, EC 6.3.5.5). Catalysed by carbamoyl-phosphate synthase large subunit: carB; carbamoyl-phosphate synthase small subunit: carA.
L-Proline <=> (S)-1-Pyrroline-5-carboxylate. L-Proline + NAD+ <=> (S)-1-Pyrroline-5-carboxylate + NADH + H+ (R01248, EC 1.5.1.2). Catalysed by pyrroline-5-carboxylate reductase: proC (BP1280).
L-Proline <=> (S)-1-Pyrroline-5-carboxylate. L-Proline + NADP+ <=> (S)-1-Pyrroline-5-carboxylate + NADPH + H+ (R01251, EC 1.5.1.2). Catalysed by pyrroline-5-carboxylate reductase: proC.
L-Proline <=> (S)-1-Pyrroline-5-carboxylate. L-Proline + Quinone <=> (S)-1-Pyrroline-5-carboxylate + Hydroquinone (R01253, EC 1.5.5.2). Catalysed by RHH-type transcriptional regulator, proline utilization regulon repressor / proline dehydrogenase / delta 1-pyrroline-5-carboxylate dehydrogenase: putA (BP2749).
ATP + Glycerol <=> ADP + sn-Glycerol 3-phosphate (R00847, EC 2.7.1.30). Catalysed by glycerol kinase: glpK (BP3825).
Links D-Glyceraldehyde and D-Glycerate. D-Glyceraldehyde + NAD+ + H2O <=> D-Glycerate + NADH + H+ (R01752, EC 1.2.1.3). Catalysed by aldehyde dehydrogenase (NAD+): BP0465.
CDP-diacylglycerol <=> Phosphatidylserine. CDP-diacylglycerol + L-Serine <=> CMP + Phosphatidylserine (R01800, EC 2.7.8.8). Catalysed by CDP-diacylglycerol---serine O-phosphatidyltransferase: pssA (BP0792).
Phosphatidylserine <=> Phosphatidylethanolamine. Phosphatidylserine <=> Phosphatidylethanolamine + CO2 (R02055, EC 4.1.1.65). Catalysed by phosphatidylserine decarboxylase: psd (BP1294).
Phosphatidate <=> CDP-diacylglycerol. CTP + Phosphatidate <=> Diphosphate + CDP-diacylglycerol (R01799, EC 2.7.7.41). Catalysed by phosphatidate cytidylyltransferase: cdsA (BP1424).
Phosphatidate <=> 1-Acyl-sn-glycerol 3-phosphate. Phosphatidate + CoA <=> 1-Acyl-sn-glycerol 3-phosphate + Acyl-CoA (R02241, EC 2.3.1.51). Catalysed by 1-acyl-sn-glycerol-3-phosphate acyltransferase: BP0036, BP0323.
Phosphatidylcholine <=> 1,2-Diacyl-sn-glycerol. Phosphatidylcholine + H2O <=> 1,2-Diacyl-sn-glycerol + Choline phosphate (R01312, EC 3.1.4.3). Catalysed by phospholipase C: BP2337.
1,2-Diacyl-sn-glycerol <=> Phosphatidate. ATP + 1,2-Diacyl-sn-glycerol <=> ADP + Phosphatidate (R02240, EC 2.7.1.107). Catalysed by diacylglycerol kinase (ATP): dgkA (BP3492).
Phosphatidylethanolamine <=> 1,2-Diacyl-sn-glycerol. Phosphatidylethanolamine + H2O <=> 1,2-Diacyl-sn-glycerol + Ethanolamine phosphate (R02052, EC 3.1.4.3). Catalysed by phospholipase C: BP2337.
ADP <=> ATP. ATP + NDP <=> ADP + Nucleoside triphosphate (R00331, EC 2.7.4.6). Catalysed by nucleoside-diphosphate kinase: ndk (BP2202).
L-Ornithine <=> L-Glutamate 5-semialdehyde. L-Ornithine + 2-Oxoglutarate <=> L-Glutamate 5-semialdehyde + L-Glutamate (R00667, EC 2.6.1.13). Catalysed by ornithine--oxo-acid transaminase: BP0539.
L-Glutamate 5-semialdehyde <=> L-Glutamyl 5-phosphate. L-Glutamate 5-semialdehyde + Orthophosphate + NADP+ <=> L-Glutamyl 5-phosphate + NADPH + H+ (R03313, EC 1.2.1.41). Catalysed by glutamate-5-semialdehyde dehydrogenase: proA (BP2041).
N-Acetyl-L-glutamate 5-semialdehyde <=> N-Acetyl-L-glutamate 5-phosphate. N-Acetyl-L-glutamate 5-semialdehyde + Orthophosphate + NADP+ <=> N-Acetyl-L-glutamate 5-phosphate + NADPH + H+ (R03443, EC 1.2.1.38). Catalysed by N-acetyl-gamma-glutamyl-phosphate reductase: argC (BP2960).
sn-Glycerol 3-phosphate <=> Glycerone phosphate. sn-Glycerol 3-phosphate + NAD+ <=> Glycerone phosphate + NADH + H+ (R00842, EC 1.1.1.94). Catalysed by glycerol-3-phosphate dehydrogenase (NAD(P)+): gpsA (BP0603).
sn-Glycerol 3-phosphate <=> Glycerone phosphate. sn-Glycerol 3-phosphate + NADP+ <=> Glycerone phosphate + NADPH + H+ (R00844, EC 1.1.1.94). Catalysed by glycerol-3-phosphate dehydrogenase (NAD(P)+): gpsA.
sn-Glycerol 3-phosphate <=> Glycerone phosphate. sn-Glycerol 3-phosphate + FAD <=> Glycerone phosphate + FADH2 (R00848, EC 1.1.5.3). Catalysed by glycerol-3-phosphate dehydrogenase: BP2644.
sn-Glycerol 3-phosphate <=> 1-Acyl-sn-glycerol 3-phosphate. Acyl phosphate + sn-Glycerol 3-phosphate <=> 1-Acyl-sn-glycerol 3-phosphate + Orthophosphate (R12241, EC 2.3.1.275). Catalysed by acyl phosphate:glycerol-3-phosphate acyltransferase: BP1718.
D-Ribulose 5-phosphate <=> D-Xylulose 5-phosphate (R01529, EC 5.1.3.1). Catalysed by ribulose-phosphate 3-epimerase: rpe (BP3266).
2-Polyprenyl-6-methoxyphenol <=> 2-Polyprenyl-6-methoxy-1,4-benzoquinone. 2-Polyprenyl-6-methoxyphenol + Oxygen <=> 2-Polyprenyl-6-methoxy-1,4-benzoquinone + H2O (R08773, EC 1.14.13.-). Catalysed by 2-octaprenyl-6-methoxyphenol hydroxylase: BP3413.
2-Polyprenyl-6-methoxy-1,4-benzoquinone <=> 2-Polyprenyl-3-methyl-6-methoxy-1,4-benzoquinone. 2-Polyprenyl-6-methoxy-1,4-benzoquinone + S-Adenosyl-L-methionine <=> 2-Polyprenyl-3-methyl-6-methoxy-1,4-benzoquinone + S-Adenosyl-L-homocysteine (R08774). Catalysed by demethylmenaquinone methyltransferase / 2-methoxy-6-polyprenyl-1,4-benzoquinol methylase: ubiE.
2-Polyprenyl-3-methyl-6-methoxy-1,4-benzoquinone <=> 2-Polyprenyl-3-methyl-5-hydroxy-6-methoxy-1,4-benzoquinone. 2-Polyprenyl-3-methyl-6-methoxy-1,4-benzoquinone + Reduced acceptor + Oxygen <=> 2-Polyprenyl-3-methyl-5-hydroxy-6-methoxy-1,4-benzoquinone + Acceptor + H2O (R08775, EC 1.14.13.-). Catalysed by 3-demethoxyubiquinol 3-hydroxylase: BP3152.
D-Fructose 1,6-bisphosphate <=> Glycerone phosphate + D-Glyceraldehyde 3-phosphate (R01068, EC 4.1.2.13). Catalysed by fructose-bisphosphate aldolase, class II: fba (BP1519).
D-Glyceraldehyde 3-phosphate <=> Glycerone phosphate (R01015, EC 5.3.1.1). Catalysed by triosephosphate isomerase (TIM): tpiA (BP0801).
D-Glyceraldehyde 3-phosphate <=> 3-Phospho-D-glyceroyl phosphate. D-Glyceraldehyde 3-phosphate + Orthophosphate + NAD+ <=> 3-Phospho-D-glyceroyl phosphate + NADH + H+ (R01061, EC 1.2.1.12). Catalysed by glyceraldehyde 3-phosphate dehydrogenase (phosphorylating): gap (BP1000).
D-Glyceraldehyde 3-phosphate + D-Fructose 6-phosphate <=> D-Erythrose 4-phosphate + D-Xylulose 5-phosphate. D-Fructose 6-phosphate + D-Glyceraldehyde 3-phosphate <=> D-Erythrose 4-phosphate + D-Xylulose 5-phosphate (R01067, EC 2.2.1.1). Catalysed by transketolase: tktA (BP0999).
D-Glyceraldehyde 3-phosphate + Sedoheptulose 7-phosphate <=> D-Xylulose 5-phosphate + D-Ribose 5-phosphate. Sedoheptulose 7-phosphate + D-Glyceraldehyde 3-phosphate <=> D-Ribose 5-phosphate + D-Xylulose 5-phosphate (R01641, EC 2.2.1.1). Catalysed by transketolase: tktA.
D-Ribose 5-phosphate <=> 5-Phospho-alpha-D-ribose 1-diphosphate. ATP + D-Ribose 5-phosphate <=> AMP + 5-Phospho-alpha-D-ribose 1-diphosphate (R01049, EC 2.7.6.1). Catalysed by ribose-phosphate pyrophosphokinase: prsA (BP3125).
D-Ribose 5-phosphate <=> D-Ribulose 5-phosphate (R01056, EC 5.3.1.6). Catalysed by ribose 5-phosphate isomerase A: rpiA (BP2339).
D-Glyceraldehyde 3-phosphate + Sedoheptulose 7-phosphate <=> D-Erythrose 4-phosphate + D-Fructose 6-phosphate. Sedoheptulose 7-phosphate + D-Glyceraldehyde 3-phosphate <=> D-Erythrose 4-phosphate + D-Fructose 6-phosphate (R08575, EC 2.2.1.2). Catalysed by transaldolase: talB (BP1451).
D-Fructose 6-phosphate <=> D-Fructose 1,6-bisphosphate. D-Fructose 1,6-bisphosphate + H2O <=> D-Fructose 6-phosphate + Orthophosphate (R00762, EC 3.1.3.11). Catalysed by fructose-1,6-bisphosphatase I: fbp (BP0868).
L-2-Aminoadipate <=> 2-Oxoadipate. L-2-Aminoadipate + 2-Oxoglutarate <=> 2-Oxoadipate + L-Glutamate (R01939, EC 2.6.1.39). Catalysed by 2-aminoadipate transaminase: BP3685.
2-Oxoadipate <=> Glutaryl-CoA. 2-Oxoadipate + CoA + NAD+ <=> Glutaryl-CoA + CO2 + NADH + H+ (R01933, EC 1.2.1.-). Catalysed by dihydrolipoyl dehydrogenase: lpdA, odhL, BP1729; 2-oxoglutarate dehydrogenase E2 component (dihydrolipoamide succinyltransferase): odhB.
Glutaryl-CoA <=> Crotonoyl-CoA. Glutaryl-CoA + Electron-transferring flavoprotein <=> Crotonoyl-CoA + Reduced electron-transferring flavoprotein + CO2 (R02488, EC 1.3.8.6). Catalysed by glutaryl-CoA dehydrogenase: gcdH (BP1537).
Indole <=> L-Tryptophan. L-Serine + Indole <=> L-Tryptophan + H2O (R00674, EC 4.2.1.20). Catalysed by tryptophan synthase alpha chain: trpA; tryptophan synthase beta chain: trpB.
L-Arginine <=> Urea + L-Ornithine. L-Arginine + H2O <=> L-Ornithine + Urea (R00551, EC 3.5.3.1). Catalysed by arginase: BP0538.
L-Arginine <=> Agmatine. L-Arginine <=> Agmatine + CO2 (R00566, EC 4.1.1.19). Catalysed by arginine decarboxylase: BP0190.
Agmatine <=> Putrescine. Agmatine + H2O <=> Putrescine + Urea (R01157, EC 3.5.3.11). Catalysed by agmatinase: BP1531.
Prephenate <=> 3-(4-Hydroxyphenyl)pyruvate. Prephenate + NAD+ <=> 3-(4-Hydroxyphenyl)pyruvate + CO2 + NADH + H+ (R01728, EC 1.3.1.12). Catalysed by prephenate dehydrogenase: tyrA (BP0947).
Isocitrate <=> Oxalosuccinate. Isocitrate + NADP+ <=> Oxalosuccinate + NADPH + H+ (R01899, EC 1.1.1.42). Catalysed by isocitrate dehydrogenase: icd (BP2488).
Oxalosuccinate <=> 2-Oxoglutarate. Oxalosuccinate <=> 2-Oxoglutarate + CO2 (R00268, EC 1.1.1.42). Catalysed by isocitrate dehydrogenase: icd.
(S)-Malate <=> Fumarate. (S)-Malate <=> Fumarate + H2O (R01082, EC 4.2.1.2). Catalysed by fumarate hydratase, class II: fumC (BP0248).
D-Glucose 1-phosphate <=> alpha-D-Glucose 6-phosphate (R00959, EC 5.4.2.2). Catalysed by phosphomannomutase / phosphoglucomutase: pgm.
alpha-D-Glucose 6-phosphate <=> beta-D-Glucose 6-phosphate (R02739, EC 5.3.1.9). Catalysed by glucose-6-phosphate isomerase: pgi (BP1971), pgi (BP3142).
alpha-D-Glucose 6-phosphate <=> beta-D-Fructose 6-phosphate (R02740, EC 5.3.1.9). Catalysed by glucose-6-phosphate isomerase: pgi.
alpha-D-Glucose 6-phosphate <=> D-Fructose 6-phosphate (R13199, EC 5.3.1.9). Catalysed by glucose-6-phosphate isomerase: pgi.
D-Glucose 1-phosphate <=> D-Glucose 6-phosphate (R08639, EC 5.4.2.2). Catalysed by phosphomannomutase / phosphoglucomutase: pgm.
D-Glucose 6-phosphate <=> D-Fructose 6-phosphate (R00771, EC 5.3.1.9). Catalysed by glucose-6-phosphate isomerase: pgi.
1D-myo-Inositol 3-phosphate <=> myo-Inositol. 1D-myo-Inositol 3-phosphate + H2O <=> myo-Inositol + Orthophosphate (R01187, EC 3.1.3.25). Catalysed by myo-inositol-1(or 4)-monophosphatase: suhB (BP1902), BP2813.
Starch <=> Maltose + Dextrin. Starch <=> Dextrin + Maltose (R02112, EC 3.2.1.1). Catalysed by maltose alpha-D-glucosyltransferase / alpha-amylase: BP1329.
Maltodextrin <=> Maltose. Maltodextrin + H2O <=> Maltose (R11262, EC 3.2.1.1). Catalysed by maltose alpha-D-glucosyltransferase / alpha-amylase: BP1329.
L-Homoserine <=> O-Succinyl-L-homoserine. Succinyl-CoA + L-Homoserine <=> CoA + O-Succinyl-L-homoserine (R01777, EC 2.3.1.46). Catalysed by homoserine O-acetyltransferase/O-succinyltransferase: metX (BP0047).
Succinate <=> Succinyl-CoA. ATP + Succinate + CoA <=> ADP + Orthophosphate + Succinyl-CoA (R00405, EC 6.2.1.5). Catalysed by succinyl-CoA synthetase alpha subunit: sucD (BP2540); succinyl-CoA synthetase beta subunit: sucC (BP2541).
Succinate <=> Fumarate. Quinone + Succinate <=> Hydroquinone + Fumarate (R02164, EC 1.3.5.1). Catalysed by succinate dehydrogenase flavoprotein subunit: sdhA (BP2361); succinate dehydrogenase iron-sulfur subunit: sdhB (BP2360); succinate dehydrogenase cytochrome b subunit: sdhC (BP2363); succinate dehydrogenase membrane anchor subunit: sdhD (BP2362).
Succinate <=> Succinyl-CoA. Succinyl-CoA + Acetate <=> Acetyl-CoA + Succinate (R10343, EC 2.8.3.18). Catalysed by succinyl-CoA:acetate CoA-transferase: BP2031.
L-Threonine <=> Glycine. L-Threonine <=> Glycine + Acetaldehyde (R00751, EC 4.1.2.48). Catalysed by threonine aldolase: ltaE (BP2407).
L-Threonine <=> 2-Oxobutanoate. L-Threonine <=> 2-Oxobutanoate + Ammonia (R00996, EC 4.3.1.19). Catalysed by threonine dehydratase: ilvA, tdcB.
Fe-coproporphyrin III <=> Coproporphyrin III. Fe-coproporphyrin III + 2 H+ <=> Coproporphyrin III + Fe2+ (R11329, EC 4.99.1.9). Catalysed by protoporphyrin/coproporphyrin ferrochelatase: hemH.
Aminofructose 6-phosphate <=> Iminoerythrose 4-phosphate. Aminofructose 6-phosphate + D-Ribose 5-phosphate <=> Iminoerythrose 4-phosphate + Sedoheptulose 7-phosphate (R06590, EC 2.2.1.1). Catalysed by transketolase: tktA.
AMP <=> ADP. ATP + AMP <=> 2 ADP (R00127, EC 2.7.4.3). Catalysed by adenylate kinase: adK (BP2769).
IMP <=> 1-(5'-Phosphoribosyl)-5-formamido-4-imidazolecarboxamide. IMP + H2O <=> 1-(5'-Phosphoribosyl)-5-formamido-4-imidazolecarboxamide (R01127, EC 3.5.4.10). Catalysed by phosphoribosylaminoimidazolecarboxamide formyltransferase / IMP cyclohydrolase: purH (BP3416).
IMP <=> Xanthosine 5'-phosphate. IMP + NAD+ + H2O <=> Xanthosine 5'-phosphate + NADH + H+ (R01130, EC 1.1.1.205). Catalysed by IMP dehydrogenase: guaB (BP2625).
Xanthosine 5'-phosphate <=> Xanthosine. Xanthosine 5'-phosphate + H2O <=> Xanthosine + Orthophosphate (R02719, EC 3.1.3.5). Catalysed by 5'-nucleotidase: BP0294; 5'/3'-nucleotidase: surE (BP1719).
L-Asparagine <=> L-Aspartate. L-Asparagine + H2O <=> L-Aspartate + Ammonia (R00485, EC 3.5.1.1). Catalysed by L-asparaginase / beta-aspartyl-peptidase: BP2398.
Sulfate <=> Adenylyl sulfate. ATP + Sulfate <=> Diphosphate + Adenylyl sulfate (R00529, EC 2.7.7.4). Catalysed by sulfate adenylyltransferase subunit 2: cysD (BP0970A).
L-Asparagine <=> L-Aspartate. ATP + L-Aspartate + L-Glutamine + H2O <=> AMP + Diphosphate + L-Asparagine + L-Glutamate (R00578, EC 6.3.5.4). Catalysed by asparagine synthase (glutamine-hydrolysing): BP3146.
N-Acetylornithine <=> L-Ornithine. N-Acetylornithine + H2O <=> Acetate + L-Ornithine (R00669, EC 3.5.1.16). Catalysed by acetylornithine deacetylase: BP0655, BP3588.
(S)-Lactate <=> Pyruvate. (S)-Lactate + NAD+ <=> Pyruvate + NADH + H+ (R00703, EC 1.1.1.27). Catalysed by L-lactate dehydrogenase: ldh (BP0379).
Ethanol <=> Acetaldehyde. Ethanol + NAD+ <=> Acetaldehyde + NADH + H+ (R00754, EC 1.1.1.1). Catalysed by alcohol dehydrogenase: BP0777, BP2601; S-(hydroxymethyl)glutathione dehydrogenase / alcohol dehydrogenase: adhI (BP3751).
5-Phosphoribosylamine <=> 5-Phospho-alpha-D-ribose 1-diphosphate. 5-Phosphoribosylamine + Diphosphate + L-Glutamate <=> L-Glutamine + 5-Phospho-alpha-D-ribose 1-diphosphate + H2O (R01072, EC 2.4.2.14). Catalysed by amidophosphoribosyltransferase: purF (BP1415).
L-Leucine <=> 4-Methyl-2-oxopentanoate. L-Leucine + 2-Oxoglutarate <=> 4-Methyl-2-oxopentanoate + L-Glutamate (R01090, EC 2.6.1.42). Catalysed by branched-chain amino acid aminotransferase: ilvE, BP3571.
Butanoyl-CoA <=> Crotonoyl-CoA. Butanoyl-CoA + FAD <=> FADH2 + Crotonoyl-CoA (R01175, EC 1.3.8.7). Catalysed by acyl-CoA dehydrogenase: BP0310, BP0625.
Apo-[acyl-carrier protein] <=> Acyl-carrier protein. CoA + Apo-[acyl-carrier protein] <=> Adenosine 3',5'-bisphosphate + Acyl-carrier protein (R01625, EC 2.7.8.7). Catalysed by holo-[acyl-carrier protein] synthase: acpS (BP2079).
N-Acetylornithine <=> N-Acetyl-L-glutamate 5-semialdehyde. N-Acetylornithine + 2-Oxoglutarate <=> N-Acetyl-L-glutamate 5-semialdehyde + L-Glutamate (R02283, EC 2.6.1.11). Catalysed by acetylornithine/N-succinyldiaminopimelate aminotransferase: argM (BP0451), argD (BP3539).
(S)-3-Hydroxybutanoyl-CoA <=> Crotonoyl-CoA. (S)-3-Hydroxybutanoyl-CoA <=> Crotonoyl-CoA + H2O (R03026, EC 4.2.1.150, 4.2.1.17). Catalysed by enoyl-CoA hydratase: BP3277; short-chain-enoyl-CoA hydratase: BP3706.
(S)-2-Methylbutanoyl-CoA <=> 2-Methylbut-2-enoyl-CoA. (S)-2-Methylbutanoyl-CoA + Acceptor <=> 2-Methylbut-2-enoyl-CoA + Reduced acceptor (R03172, EC 1.3.8.7). Catalysed by acyl-CoA dehydrogenase: BP0310, BP0625.
5-Phosphoribosylamine <=> 5'-Phosphoribosylglycinamide. ATP + 5-Phosphoribosylamine + Glycine <=> ADP + Orthophosphate + 5'-Phosphoribosylglycinamide (R04144, EC 6.3.4.13). Catalysed by phosphoribosylamine---glycine ligase: purD (BP2309).
5'-Phosphoribosyl-N-formylglycinamide <=> 2-(Formamido)-N1-(5'-phosphoribosyl)acetamidine. ATP + 5'-Phosphoribosyl-N-formylglycinamide + L-Glutamine + H2O <=> ADP + Orthophosphate + 2-(Formamido)-N1-(5'-phosphoribosyl)acetamidine + L-Glutamate (R04463, EC 6.3.5.3). Catalysed by phosphoribosylformylglycinamidine synthase: purL (BP2668).
2-(Formamido)-N1-(5'-phosphoribosyl)acetamidine <=> Aminoimidazole ribotide. ATP + 2-(Formamido)-N1-(5'-phosphoribosyl)acetamidine <=> ADP + Orthophosphate + Aminoimidazole ribotide (R04208, EC 6.3.3.1). Catalysed by phosphoribosylformylglycinamidine cyclo-ligase: purM (BP0242).
Aminoimidazole ribotide <=> 5-Carboxyamino-1-(5-phospho-D-ribosyl)imidazole. ATP + Aminoimidazole ribotide + HCO3- <=> ADP + Orthophosphate + 5-Carboxyamino-1-(5-phospho-D-ribosyl)imidazole (R07404, EC 6.3.4.18). Catalysed by 5-(carboxyamino)imidazole ribonucleotide synthase: purK (BP1527).
5-Carboxyamino-1-(5-phospho-D-ribosyl)imidazole <=> 1-(5-Phospho-D-ribosyl)-5-amino-4-imidazolecarboxylate (R07405, EC 5.4.99.18). Catalysed by 5-(carboxyamino)imidazole ribonucleotide mutase: purE (BP1526).
1-(5-Phospho-D-ribosyl)-5-amino-4-imidazolecarboxylate <=> 1-(5'-Phosphoribosyl)-5-amino-4-(N-succinocarboxamide)-imidazole. ATP + 1-(5-Phospho-D-ribosyl)-5-amino-4-imidazolecarboxylate + L-Aspartate <=> ADP + Orthophosphate + 1-(5'-Phosphoribosyl)-5-amino-4-(N-succinocarboxamide)-imidazole (R04591, EC 6.3.2.6). Catalysed by phosphoribosylaminoimidazole-succinocarboxamide synthase: purC (BP1521).
1-(5'-Phosphoribosyl)-5-amino-4-(N-succinocarboxamide)-imidazole <=> 1-(5'-Phosphoribosyl)-5-amino-4-imidazolecarboxamide. 1-(5'-Phosphoribosyl)-5-amino-4-(N-succinocarboxamide)-imidazole <=> Fumarate + 1-(5'-Phosphoribosyl)-5-amino-4-imidazolecarboxamide (R04559, EC 4.3.2.2). Catalysed by adenylosuccinate lyase: purB (BP2890).
1-(5'-Phosphoribosyl)-5-amino-4-imidazolecarboxamide <=> 1-(5'-Phosphoribosyl)-5-formamido-4-imidazolecarboxamide. 10-Formyltetrahydrofolate + 1-(5'-Phosphoribosyl)-5-amino-4-imidazolecarboxamide <=> Tetrahydrofolate + 1-(5'-Phosphoribosyl)-5-formamido-4-imidazolecarboxamide (R04560, EC 2.1.2.3). Catalysed by phosphoribosylaminoimidazolecarboxamide formyltransferase / IMP cyclohydrolase: purH.
5'-Phosphoribosylglycinamide <=> 5'-Phosphoribosyl-N-formylglycinamide. Formate + ATP + 5'-Phosphoribosylglycinamide <=> ADP + Orthophosphate + 5'-Phosphoribosyl-N-formylglycinamide (R06974, EC 6.3.1.21). Catalysed by phosphoribosylglycinamide formyltransferase 2: purT (BP0702).
(2S,3S)-3-Hydroxy-2-methylbutanoyl-CoA <=> 2-Methylbut-2-enoyl-CoA. (2S,3S)-3-Hydroxy-2-methylbutanoyl-CoA <=> 2-Methylbut-2-enoyl-CoA + H2O (R04204, EC 4.2.1.17). Catalysed by enoyl-CoA hydratase: BP3277.
2-Octaprenyl-6-methoxy-1,4-benzoquinone <=> 2-Octaprenyl-3-methyl-6-methoxy-1,4-benzoquinone. 2-Octaprenyl-6-methoxy-1,4-benzoquinone + S-Adenosyl-L-methionine <=> 2-Octaprenyl-3-methyl-6-methoxy-1,4-benzoquinone + S-Adenosyl-L-homocysteine (R04990). Catalysed by demethylmenaquinone methyltransferase / 2-methoxy-6-polyprenyl-1,4-benzoquinol methylase: ubiE.
2-Octaprenyl-3-methyl-5-hydroxy-6-methoxy-1,4-benzoquinone <=> Ubiquinone-8. 2-Octaprenyl-3-methyl-5-hydroxy-6-methoxy-1,4-benzoquinone + S-Adenosyl-L-methionine <=> Ubiquinone-8 + S-Adenosyl-L-homocysteine (R05614, EC 2.1.1.64). Catalysed by 2-polyprenyl-6-hydroxyphenyl methylase / 3-demethylubiquinone-9 3-methyltransferase: ubiG.
UDP-glucose <=> D-Glucose 1-phosphate. UTP + D-Glucose 1-phosphate <=> Diphosphate + UDP-glucose (R00289, EC 2.7.7.9). Catalysed by UTP--glucose-1-phosphate uridylyltransferase: BP3403.
Prephytoene diphosphate <=> all-trans-Phytoene + Diphosphate (R07270, EC 2.5.1.32). Catalysed by 15-cis-phytoene synthase: BP1219.
Enzyme N6-(dihydrolipoyl)lysine + NAD+ <=> Enzyme N6-(lipoyl)lysine + NADH + H+ (R07618, EC 1.8.1.4). Catalysed by dihydrolipoyl dehydrogenase: lpdA, odhL, BP1729.
Pre-alcaligin + ATP <=> Alcaligin + Diphosphate + AMP (R13592, EC 6.3.2.-). Catalysed by alcaligin synthetase: alcC (BP2458).

Other genes on the map:
BP2444: putative fatty acid synthesis protein [K03621; EC 2.3.1.274]
alcB (BP2457): hydroxyputrescine acyltransferase [K28708; EC 2.3.1.-]

The pathway described above: Biosynthesis of secondary metabolites - Bordetella pertussis Tohama I
KEGG pathway bpe01110

Modules complete in this genome:
Valine/isoleucine biosynthesis, pyruvate => valine / 2-oxobutanoate => isoleucine (M00019)
Shikimate pathway, phosphoenolpyruvate + erythrose-4P => chorismate (M00022)
Tryptophan biosynthesis, chorismate => tryptophan (M00023)
Phenylalanine biosynthesis, chorismate => phenylpyruvate => phenylalanine (M00024)
Histidine biosynthesis, PRPP => histidine (M00026)
Glyoxylate cycle (M00012)
Ubiquinone biosynthesis, prokaryotes, chorismate (+ polyprenyl-PP) => ubiquinol (M00117)
Pantothenate biosynthesis, valine/L-aspartate => pantothenate (M00119)
Threonine biosynthesis, aspartate => homoserine => threonine (M00018)
Heme biosynthesis, plants and bacteria, glutamate => heme (M00121)
Leucine biosynthesis, 2-oxoisovalerate => 2-oxoisocaproate (M00432)
Siroheme biosynthesis, glutamyl-tRNA => siroheme (M00846)
